Metabolic pathways - Fusarium graminearum (part 8 of 10)
KEGG pathway fgr01100
Organism: Fusarium graminearum (Eukaryotes > Fungi > Ascomycetes > Sordariomycetes)
Genes are placed on KEGG's reference pathway by orthology. The organism may not use every step.

## Further reactions
UMP <=> Uridine. dUTP + Uridine <=> dUDP + UMP (R02332). Catalysed by uridine kinase: FGSG_02476.
Riboflavin <=> FMN. FMN + H2O <=> Riboflavin + Orthophosphate (R00548, EC 3.1.3.2). Catalysed by acid phosphatase: FGSG_03366, FGSG_03402, FGSG_05443; low molecular weight phosphotyrosine protein phosphatase: FGSG_10312.
Thiamin diphosphate <=> Thiamin triphosphate. Thiamin diphosphate + ADP <=> Thiamin triphosphate + AMP (R11319, EC 2.7.4.3). Catalysed by adenylate kinase: FGSG_10737.
1-Phosphatidyl-D-myo-inositol <=> Inositol 1-phosphate. 1-Phosphatidyl-D-myo-inositol + H2O <=> Inositol 1-phosphate + 1,2-Diacyl-sn-glycerol (R03332, EC 3.1.4.11, 3.1.4.3, 4.6.1.13). Catalysed by phospholipase C: FGSG_11236; 1-phosphatidylinositol phosphodiesterase: FGSG_00423, FGSG_05655; phosphatidylinositol phospholipase C, delta: FGSG_02980, FGSG_03886, FGSG_05060, FGSG_05898, FGSG_08790.
Inositol 1-phosphate <=> myo-Inositol. Inositol 1-phosphate + H2O <=> myo-Inositol + Orthophosphate (R01185, EC 3.1.3.25). Catalysed by myo-inositol-1(or 4)-monophosphatase: FGSG_01967, FGSG_05701.
myo-Inositol <=> 2,4,6/3,5-Pentahydroxycyclohexanone. myo-Inositol + NAD+ <=> 2,4,6/3,5-Pentahydroxycyclohexanone + NADH + H+ (R01183, EC 1.1.1.18). Catalysed by myo-inositol 2-dehydrogenase / D-chiro-inositol 1-dehydrogenase: FGSG_04702, FGSG_08414.
myo-Inositol + CDP-diacylglycerol <=> 1-Phosphatidyl-D-myo-inositol. CDP-diacylglycerol + myo-Inositol <=> CMP + 1-Phosphatidyl-D-myo-inositol (R01802, EC 2.7.8.11). Catalysed by CDP-diacylglycerol--inositol 3-phosphatidyltransferase: FGSG_05154.
1-Phosphatidyl-D-myo-inositol <=> 1-Phosphatidyl-1D-myo-inositol 3-phosphate. ATP + 1-Phosphatidyl-D-myo-inositol <=> ADP + 1-Phosphatidyl-1D-myo-inositol 3-phosphate (R03362, EC 2.7.1.137). Catalysed by phosphatidylinositol 3-kinase: FGSG_08522.
1-Phosphatidyl-D-myo-inositol <=> 1-Phosphatidyl-1D-myo-inositol 4-phosphate. 1-Phosphatidyl-1D-myo-inositol 4-phosphate + H2O <=> 1-Phosphatidyl-D-myo-inositol + Orthophosphate (R11680, EC 3.1.3.-). Catalysed by phosphatidylinositol 4-phosphatase: FGSG_00688.
1-Phosphatidyl-1D-myo-inositol 4-phosphate <=> 1-Phosphatidyl-D-myo-inositol 4,5-bisphosphate. 1-Phosphatidyl-D-myo-inositol 4,5-bisphosphate + H2O <=> 1-Phosphatidyl-1D-myo-inositol 4-phosphate + Orthophosphate (R04404, EC 3.1.3.36). Catalysed by inositol polyphosphate 5-phosphatase INPP5B/F: FGSG_02090; synaptojanin: FGSG_01243.
(GlcN)1 (Ino(acyl)-P)1 (Man)3 (EtN)1 (P)1 <=> (GlcN)1 (Ino(acyl)-P)1 (Man)4 (EtN)1 (P)1. Dolichyl phosphate D-mannose + G00149 <=> Dolichyl phosphate + G00140 (R07129, EC 2.4.1.-). Catalysed by GPI mannosyltransferase 4: FGSG_06923.
(GlcN)1 (Ino(acyl)-P)1 (Man)4 (EtN)1 (P)1 <=> (GlcN)1 (Ino(acyl)-P)1 (Man)4 (EtN)2 (P)2. Phosphatidylethanolamine + G00140 <=> 1,2-Diacyl-sn-glycerol + G00141 (R05923, EC 2.7.-.-). Catalysed by GPI ethanolamine phosphate transferase 2/3 subunit F: FGSG_10223; GPI ethanolamine phosphate transferase 3 subunit O: FGSG_05591.
(GlcN)1 (Ino(acyl)-P)1 (Man)4 (EtN)2 (P)2 <=> (GlcN)1 (Ino(acyl)-P)1 (Man)4 (EtN)3 (P)3. Phosphatidylethanolamine + G00141 <=> 1,2-Diacyl-sn-glycerol + G00151 (R05924, EC 2.7.-.-). Catalysed by GPI ethanolamine phosphate transferase 2/3 subunit F: FGSG_10223; ethanolamine phosphate transferase 2 subunit G: FGSG_02509.
Menaquinone <=> Menaquinol. Menaquinone + H+ + NADH <=> Menaquinol + NAD+ (R02964, EC 1.6.5.2). Catalysed by NAD(P)H dehydrogenase (quinone): FGSG_01403.
4-Hydroxybenzoate <=> Benzoate. Benzoate + [Reduced NADPH---hemoprotein reductase] + Oxygen <=> 4-Hydroxybenzoate + [Oxidized NADPH---hemoprotein reductase] + H2O (R01295, EC 1.14.14.92). Catalysed by benzoate 4-monooxygenase: FGSG_08079, FGSG_10451, FGSG_13445.
2-Polyprenyl-6-methoxyphenol <=> 2-Polyprenyl-6-methoxy-1,4-benzoquinone. 2-Polyprenyl-6-methoxyphenol + Oxygen <=> 2-Polyprenyl-6-methoxy-1,4-benzoquinone + H2O (R08773, EC 1.14.13.-). Catalysed by 4-hydroxy-3-polyprenylbenzoate 5-hydroxylase / 2-methoxy-6-polyprenylphenol 4-hydroxylase: FGSG_00375.
2-Polyprenyl-6-methoxy-1,4-benzoquinone <=> 2-Polyprenyl-3-methyl-6-methoxy-1,4-benzoquinone. 2-Polyprenyl-6-methoxy-1,4-benzoquinone + S-Adenosyl-L-methionine <=> 2-Polyprenyl-3-methyl-6-methoxy-1,4-benzoquinone + S-Adenosyl-L-homocysteine (R08774). Catalysed by 2-methoxy-6-polyprenyl-1,4-benzoquinol methylase: FGSG_09239.
L-Homocysteine <=> L-Methionine. S-Methyl-L-methionine + L-Homocysteine <=> 2 L-Methionine (R11063, EC 2.1.1.10). Catalysed by homocysteine S-methyltransferase: FGSG_09214.
Sucrose <=> D-Glucose + D-Fructose. Sucrose + H2O <=> D-Fructose + D-Glucose (R00801, EC 3.2.1.10, 3.2.1.20, 3.2.1.26). Catalysed by oligo-1,6-glucosidase: FGSG_03890, FGSG_09082, FGSG_13805; alpha-glucosidase: FGSG_03462, FGSG_03703; beta-fructofuranosidase: FGSG_02067, FGSG_02339, FGSG_03288, FGSG_08415.
alpha,alpha-Trehalose <=> D-Glucose. alpha,alpha-Trehalose + H2O <=> 2 D-Glucose (R00010, EC 3.2.1.28). Catalysed by alpha,alpha-trehalase: FGSG_05622, FGSG_09895.
UDP-glucose <=> alpha,alpha'-Trehalose 6-phosphate. UDP-glucose + alpha-D-Glucose 6-phosphate <=> UDP + alpha,alpha'-Trehalose 6-phosphate (R02737, EC 2.4.1.15). Catalysed by trehalose 6-phosphate synthase: FGSG_06051; trehalose 6-phosphate synthase/phosphatase: FGSG_07926.
alpha,alpha'-Trehalose 6-phosphate <=> alpha,alpha-Trehalose. alpha,alpha'-Trehalose 6-phosphate + H2O <=> alpha,alpha-Trehalose + Orthophosphate (R02778, EC 3.1.3.12). Catalysed by trehalose 6-phosphate synthase/phosphatase: FGSG_07926.
Cellulose <=> Cellobiose. Cellulose + H2O <=> Cellulose + Cellobiose (R02886, EC 3.2.1.91). Catalysed by cellulose 1,4-beta-cellobiosidase: FGSG_00571; cellulose 1,4-beta-cellobiosidase: FGSG_03628.
Cellobiose <=> D-Glucose. Cellobiose + H2O <=> 2 D-Glucose (R00306, EC 3.2.1.21). Catalysed by beta-glucosidase: FGSG_07274, FGSG_07351; beta-glucosidase: FGSG_00166, FGSG_00767, FGSG_02632, FGSG_03139, FGSG_03387, FGSG_03410, FGSG_03570, FGSG_03607, FGSG_03858, FGSG_04913, FGSG_04953, FGSG_06605, FGSG_08609, FGSG_09159, FGSG_10615, FGSG_11181, FGSG_11559, FGSG_11671, FGSG_12586.
Cellulose <=> Cellodextrin. Cellulose + H2O <=> Cellulose + Cellodextrin (R11307, EC 3.2.1.4). Catalysed by endoglucanase: FGSG_01621, FGSG_03795, FGSG_11777.
Cellodextrin <=> Cellobiose. Cellodextrin + (n-2) H2O <=> (n-2) D-Glucose + Cellobiose (R02887, EC 3.2.1.21). Catalysed by beta-glucosidase: FGSG_07274, FGSG_07351; beta-glucosidase: FGSG_00166, FGSG_00767, FGSG_02632, FGSG_03139, FGSG_03387, FGSG_03410, FGSG_03570, FGSG_03607, FGSG_03858, FGSG_04913, FGSG_04953, FGSG_06605, FGSG_08609, FGSG_09159, FGSG_10615, FGSG_11181, FGSG_11559, FGSG_11671, FGSG_12586.
Cellodextrin <=> Cellobiose (R11308, EC 3.2.1.4, 3.2.1.91). Catalysed by endoglucanase: FGSG_01621, FGSG_03795, FGSG_11777; cellulose 1,4-beta-cellobiosidase: FGSG_00571; cellulose 1,4-beta-cellobiosidase: FGSG_03628.
UDP-glucose <=> 1,3-beta-D-Glucan. UDP-glucose + 1,3-beta-D-Glucan <=> UDP + 1,3-beta-D-Glucan (R03118, EC 2.4.1.34). Catalysed by 1,3-beta-glucan synthase: FGSG_07946.
1,3-beta-D-Glucan <=> D-Glucose. 1,3-beta-D-Glucan + H2O <=> D-Glucose + 1,3-beta-D-Glucan (R00308, EC 3.2.1.39, 3.2.1.58). Catalysed by glucan endo-1,3-beta-D-glucosidase: FGSG_05292, FGSG_09366; glucan 1,3-beta-glucosidase: FGSG_03529, FGSG_06616, FGSG_08623, FGSG_09445.
beta-D-Glucoside <=> D-Glucose. beta-D-Glucoside + H2O <=> D-Glucose + ROH (R03527, EC 3.2.1.21). Catalysed by beta-glucosidase: FGSG_07274, FGSG_07351; beta-glucosidase: FGSG_00166, FGSG_00767, FGSG_02632, FGSG_03139, FGSG_03387, FGSG_03410, FGSG_03570, FGSG_03607, FGSG_03858, FGSG_04913, FGSG_04953, FGSG_06605, FGSG_08609, FGSG_09159, FGSG_10615, FGSG_11181, FGSG_11559, FGSG_11671, FGSG_12586.
D-Glucuronolactone <=> D-Glucarate. D-Glucuronolactone + NAD+ + 2 H2O <=> D-Glucarate + NADH + H+ (R02957, EC 1.2.1.3). Catalysed by aldehyde dehydrogenase (NAD+): FGSG_00139, FGSG_00979, FGSG_01759, FGSG_02160, FGSG_02273, FGSG_02296, FGSG_02392, FGSG_04194, FGSG_05831, FGSG_11482, FGSG_13865.
D-Glucarate <=> 5-Dehydro-4-deoxy-D-glucarate. D-Glucarate <=> 5-Dehydro-4-deoxy-D-glucarate + H2O (R02752, EC 4.2.1.40). Catalysed by glucarate dehydratase: FGSG_03645.
D-Glucarate <=> 2-Dehydro-3-deoxy-D-glucarate. D-Glucarate <=> 2-Dehydro-3-deoxy-D-glucarate + H2O (R08056, EC 4.2.1.40). Catalysed by glucarate dehydratase: FGSG_03645.
L-Xylulose <=> L-Arabitol. L-Arabitol + NAD+ <=> L-Xylulose + NADH + H+ (R01903, EC 1.1.1.12). Catalysed by L-arabinitol 4-dehydrogenase: FGSG_00655, FGSG_06991.
O-Succinyl-L-homoserine <=> 2-Oxobutanoate. O-Succinyl-L-homoserine + H2O <=> 2-Oxobutanoate + Succinate + Ammonia (R00999, EC 2.5.1.48). Catalysed by cystathionine gamma-synthase: FGSG_00503, FGSG_08909, FGSG_09855.
O-Succinyl-L-homoserine <=> L-Homocysteine. O-Succinyl-L-homoserine + Hydrogen sulfide <=> L-Homocysteine + Succinate (R01288, EC 2.5.1.48). Catalysed by cystathionine gamma-synthase: FGSG_00503, FGSG_08909, FGSG_09855.
Indole-3-acetaldehyde <=> Indole-3-acetate. Indole-3-acetaldehyde + NAD+ + H2O <=> Indole-3-acetate + NADH + H+ (R02678, EC 1.2.1.3). Catalysed by aldehyde dehydrogenase (NAD+): FGSG_00139, FGSG_00979, FGSG_01759, FGSG_02160, FGSG_02273, FGSG_02296, FGSG_02392, FGSG_04194, FGSG_05831, FGSG_11482, FGSG_13865.
L-Tryptophan <=> Indolepyruvate. L-Tryptophan + H2O + Oxygen <=> Indolepyruvate + Ammonia + Hydrogen peroxide (R00677, EC 1.4.3.2). Catalysed by L-amino-acid oxidase: FGSG_13802.
(Indol-3-yl)acetamide <=> Indole-3-acetate. (Indol-3-yl)acetamide + H2O <=> Indole-3-acetate + Ammonia (R03096, EC 3.5.1.4). Catalysed by amidase: FGSG_03346, FGSG_03963, FGSG_04022, FGSG_07505, FGSG_07612, FGSG_08078, FGSG_09337, FGSG_10318, FGSG_11673, FGSG_12442, FGSG_13871.
3-Indoleacetonitrile <=> Indole-3-acetate. 3-Indoleacetonitrile + 2 H2O <=> Indole-3-acetate + Ammonia (R03093, EC 3.5.5.1). Catalysed by nitrilase: FGSG_00051, FGSG_01698, FGSG_06480, FGSG_11357.
L-Formylkynurenine <=> Formylanthranilate. L-Formylkynurenine + H2O <=> Formylanthranilate + L-Alanine (R03936, EC 3.7.1.3). Catalysed by kynureninase: FGSG_04131, FGSG_04829.
Formylanthranilate <=> Anthranilate. Formylanthranilate + H2O <=> Formate + Anthranilate (R00988, EC 3.5.1.9). Catalysed by kynurenine formamidase: FGSG_07135.
Anthranilate <=> L-Kynurenine. L-Kynurenine + H2O <=> Anthranilate + L-Alanine (R00987, EC 3.7.1.3). Catalysed by kynureninase: FGSG_04131, FGSG_04829.
L-Kynurenine <=> 4-(2-Aminophenyl)-2,4-dioxobutanoate. L-Kynurenine + 2-Oxoglutarate <=> 4-(2-Aminophenyl)-2,4-dioxobutanoate + L-Glutamate (R01956, EC 2.6.1.7). Catalysed by kynurenine aminotransferase: FGSG_01560.
3-Hydroxyanthranilate <=> Cinnavalininate. 2 3-Hydroxyanthranilate + 4 Oxygen <=> Cinnavalininate + 2 Superoxide + 2 Hydrogen peroxide + 2 H+ (R02670, EC 1.11.1.21, 1.11.1.6). Catalysed by catalase: FGSG_02217, FGSG_02881, FGSG_05695, FGSG_06554, FGSG_06596, FGSG_06733; catalase-peroxidase: FGSG_02974, FGSG_12369.
Nicotinate D-ribonucleotide <=> Nicotinate. Nicotinate D-ribonucleotide + Diphosphate + ADP + Orthophosphate <=> Nicotinate + 5-Phospho-alpha-D-ribose 1-diphosphate + ATP + H2O + H+ (R01724, EC 6.3.4.21). Catalysed by nicotinate phosphoribosyltransferase: FGSG_00269.
Nicotinate D-ribonucleotide <=> Deamino-NAD+. Deamino-NAD+ + H2O <=> AMP + Nicotinate D-ribonucleotide (R03004, EC 3.6.1.22). Catalysed by NAD+ diphosphatase: FGSG_05580.
Nicotinate D-ribonucleotide <=> Nicotinate D-ribonucleoside. Nicotinate D-ribonucleotide + H2O <=> Nicotinate D-ribonucleoside + Orthophosphate (R03346, EC 3.1.3.5, 3.1.3.-). Catalysed by 5'/3'-nucleotidase: FGSG_07608; IMP and pyridine-specific 5'-nucleotidase: FGSG_11629; pyrimidine and pyridine-specific 5'-nucleotidase: FGSG_06179.
Nicotinate D-ribonucleoside <=> Nicotinate. Nicotinate D-ribonucleoside + H2O <=> Nicotinate + D-Ribose (R10046, EC 3.2.2.3). Catalysed by uridine nucleosidase: FGSG_01037.
Nicotinate D-ribonucleotide <=> Nicotinate D-ribonucleoside. Nicotinate D-ribonucleotide + ADP <=> Nicotinate D-ribonucleoside + ATP (R03347, EC 2.7.1.173). Catalysed by nicotinamide/nicotinate riboside kinase: FGSG_04407.
NAD+ <=> NADP+. ATP + NAD+ <=> ADP + NADP+ (R00104, EC 2.7.1.23). Catalysed by NAD+ kinase: FGSG_07150, FGSG_11897.
NAD+ <=> Nicotinamide. NAD+ + Histone N6-acetyl-L-lysine + H2O <=> Nicotinamide + Histone-L-lysine + O-Acetyl-ADP-ribose + H+ (R10633, EC 2.3.1.286). Catalysed by NAD-dependent protein deacetylase SIR2: FGSG_09218; NAD-dependent protein deacetylase/lipoamidase sirtuin 4: FGSG_05505; NAD-dependent protein deacetylase sirtuin 5: FGSG_13552.
NAD+ <=> Nicotinamide. NAD+ + Protein N6-acetyl-L-lysine + H2O <=> Nicotinamide + Protein lysine + O-Acetyl-ADP-ribose + H+ (R10634, EC 2.3.1.286). Catalysed by NAD-dependent protein deacetylase SIR2: FGSG_09218; NAD-dependent protein deacetylase/lipoamidase sirtuin 4: FGSG_05505; NAD-dependent protein deacetylase sirtuin 5: FGSG_13552.
NAD+ <=> NADP+. NADPH + NAD+ + H+ <=> NADP+ + NADH + H+ (R13176, EC 7.1.1.1). Catalysed by proton-translocating NAD(P)+ transhydrogenase: FGSG_09006.
dGDP <=> dGTP. dGTP + Pyruvate <=> dGDP + Phosphoenolpyruvate (R01858, EC 2.7.1.40). Catalysed by pyruvate kinase: FGSG_07528.
dGDP <=> dGMP. ATP + dGMP <=> ADP + dGDP (R02090, EC 2.7.4.8). Catalysed by guanylate kinase: FGSG_05956, FGSG_11001, FGSG_11202.
dCDP <=> dCMP. ATP + dCMP <=> ADP + dCDP (R01665, EC 2.7.4.14). Catalysed by UMP-CMP kinase: FGSG_13064.
dCDP <=> dCMP. dCDP + H2O <=> dCMP + Orthophosphate (R01667, EC 3.6.1.12). Catalysed by dCTP diphosphatase: FGSG_09100.
Links Enzyme N6-(lipoyl)lysine + 4-Methyl-2-oxopentanoate and [Dihydrolipoyllysine-residue (2-methylpropanoyl)transferase] S-(3-methylbutanoyl)dihydrolipoyllysine. 4-Methyl-2-oxopentanoate + Enzyme N6-(lipoyl)lysine <=> [Dihydrolipoyllysine-residue (2-methylpropanoyl)transferase] S-(3-methylbutanoyl)dihydrolipoyllysine + CO2 (R01702, EC 1.2.4.4). Catalysed by 2-oxoisovalerate dehydrogenase E1 component subunit alpha: FGSG_09240; 2-oxoisovalerate dehydrogenase E1 component subunit beta: FGSG_08622.
1,4-beta-D-Mannan <=> D-Mannose. 1,4-beta-D-Mannan + (n-1) H2O <=> n D-Mannose (R01332, EC 3.2.1.78). Catalysed by mannan endo-1,4-beta-mannosidase: FGSG_04678, FGSG_11066.
Formate <=> CO2. Formate + NAD+ <=> H+ + CO2 + NADH (R00519, EC 1.17.1.9). Catalysed by formate dehydrogenase: FGSG_06127.
Oxalate <=> Oxalyl-CoA. ATP + Oxalate + CoA <=> AMP + Diphosphate + Oxalyl-CoA (R01558, EC 6.2.1.8). Catalysed by oxalate---CoA ligase: FGSG_10362.
Nitric oxide <=> Nitrous oxide. 2 Nitric oxide + NADH + H+ <=> Nitrous oxide + NAD+ + H2O (R02492, EC 1.7.1.14). Catalysed by fungal nitric oxide reductase: FGSG_11585.
Nitric oxide <=> Nitrous oxide. 2 Nitric oxide + NADPH + H+ <=> Nitrous oxide + NADP+ + H2O (R09446, EC 1.7.1.14). Catalysed by fungal nitric oxide reductase: FGSG_11585.
Nitric oxide <=> Nitrous oxide. Nitric oxide + Azide <=> Nitrous oxide + Nitrogen (R09808, EC 1.7.1.14). Catalysed by fungal nitric oxide reductase: FGSG_11585.
Nitric oxide <=> Nitrous oxide. Nitric oxide + Ammonia <=> Nitrous oxide + H2O (R09809, EC 1.7.1.14). Catalysed by fungal nitric oxide reductase: FGSG_11585.
4-Guanidinobutanamide <=> 4-Guanidinobutanoate. 4-Guanidinobutanamide + H2O <=> 4-Guanidinobutanoate + Ammonia (R03180, EC 3.5.1.4). Catalysed by amidase: FGSG_03346, FGSG_03963, FGSG_04022, FGSG_07505, FGSG_07612, FGSG_08078, FGSG_09337, FGSG_10318, FGSG_11673, FGSG_12442, FGSG_13871.
D-Arginine <=> 5-Guanidino-2-oxopentanoate. D-Arginine + H2O + Oxygen <=> 5-Guanidino-2-oxopentanoate + Ammonia + Hydrogen peroxide (R02923, EC 1.4.3.3). Catalysed by D-amino-acid oxidase: FGSG_01730, FGSG_13617.
Indole <=> L-Tryptophan. L-Serine + Indole <=> L-Tryptophan + H2O (R00674, EC 4.2.1.20). Catalysed by tryptophan synthase beta chain: FGSG_11345.
Pyridoxal phosphate <=> Pyridoxamine phosphate. Pyridoxamine phosphate + H2O + Oxygen <=> Pyridoxal phosphate + Ammonia + Hydrogen peroxide (R00277, EC 1.4.3.5). Catalysed by pyridoxamine 5'-phosphate oxidase: FGSG_05308, FGSG_09639.
Pyridoxamine phosphate <=> Pyridoxamine. ATP + Pyridoxamine <=> ADP + Pyridoxamine phosphate (R02493, EC 2.7.1.35). Catalysed by pyridoxine kinase: FGSG_01053.
D-Gluconic acid <=> D-Glucono-1,5-lactone. D-Glucono-1,5-lactone + H2O <=> D-Gluconic acid (R01519, EC 3.1.1.17). Catalysed by gluconolactonase: FGSG_03393, FGSG_03816, FGSG_10339.
D-Gluconic acid <=> 6-Phospho-D-gluconate. ATP + D-Gluconic acid <=> ADP + 6-Phospho-D-gluconate (R01737, EC 2.7.1.12). Catalysed by gluconokinase: FGSG_01018, FGSG_03779.
2-Dehydro-3-deoxy-D-gluconate <=> (4S)-4,6-Dihydroxy-2,5-dioxohexanoate. 2-Dehydro-3-deoxy-D-gluconate + NAD+ <=> (4S)-4,6-Dihydroxy-2,5-dioxohexanoate + NADH + H+ (R01542, EC 1.1.1.127). Catalysed by 2-dehydro-3-deoxy-D-gluconate 5-dehydrogenase: FGSG_08943.
O-Phospho-L-serine <=> L-Cysteine. O-Phospho-L-serine + Hydrogen sulfide <=> L-Cysteine + Orthophosphate (R07274, EC 2.5.1.47). Catalysed by cysteine synthase: FGSG_00903.
Thiamine <=> 5-(2-Hydroxyethyl)-4-methylthiazole + 4-Amino-5-hydroxymethyl-2-methylpyrimidine. Thiamine + H2O <=> 4-Amino-5-hydroxymethyl-2-methylpyrimidine + 5-(2-Hydroxyethyl)-4-methylthiazole + H+ (R02133, EC 3.5.99.2). Catalysed by hydroxymethylpyrimidine/phosphomethylpyrimidine kinase / thiaminase: FGSG_04128.
4-Amino-5-aminomethyl-2-methylpyrimidine <=> 4-Amino-5-hydroxymethyl-2-methylpyrimidine. 4-Amino-5-aminomethyl-2-methylpyrimidine + H2O <=> 4-Amino-5-hydroxymethyl-2-methylpyrimidine + Ammonia (R09993, EC 3.5.99.2, 3.5.99.-). Catalysed by hydroxymethylpyrimidine/phosphomethylpyrimidine kinase / thiaminase: FGSG_04128; thiamine phosphate phosphatase / amino-HMP aminohydrolase: FGSG_01115.
Tryptamine <=> Indole-3-acetaldehyde. Tryptamine + H2O + Oxygen <=> Indole-3-acetaldehyde + Ammonia + Hydrogen peroxide (R02173, EC 1.4.3.4). Catalysed by monoamine oxidase: FGSG_05272.
Androstenedione <=> 5alpha-Androstane-3,17-dione. 5alpha-Androstane-3,17-dione + NADP+ <=> Androstenedione + NADPH + H+ (R10242, EC 1.3.1.22). Catalysed by 3-oxo-5-alpha-steroid 4-dehydrogenase 3 / polyprenol reductase: FGSG_07239.
Estrone <=> Estradiol-17beta. Estradiol-17beta + NAD+ <=> Estrone + NADH + H+ (R02352, EC 1.1.1.62). Catalysed by 17beta-estradiol 17-dehydrogenase / very-long-chain 3-oxoacyl-CoA reductase: FGSG_05670.
Estriol <=> 16alpha-Hydroxyestrone. Estriol + NAD+ <=> 16alpha-Hydroxyestrone + NADH + H+ (R04681, EC 1.1.1.62). Catalysed by 17beta-estradiol 17-dehydrogenase / very-long-chain 3-oxoacyl-CoA reductase: FGSG_05670.
Estriol <=> 16alpha-Hydroxyestrone. Estriol + NADP+ <=> 16alpha-Hydroxyestrone + NADPH + H+ (R04682, EC 1.1.1.62). Catalysed by 17beta-estradiol 17-dehydrogenase / very-long-chain 3-oxoacyl-CoA reductase: FGSG_05670.
Estrone <=> Estradiol-17beta. Estradiol-17beta + NADP+ <=> Estrone + NADPH + H+ (R02353, EC 1.1.1.62). Catalysed by 17beta-estradiol 17-dehydrogenase / very-long-chain 3-oxoacyl-CoA reductase: FGSG_05670.
dTMP <=> dTDP. dTDP + H2O <=> dTMP + Orthophosphate (R02092, EC 3.6.1.5). Catalysed by Golgi apyrase: FGSG_04270.
dTDP <=> dTTP. dTTP + H2O <=> dTDP + Orthophosphate (R02095, EC 3.6.1.5). Catalysed by Golgi apyrase: FGSG_04270.
dTTP <=> dTMP. dTTP + H2O <=> dTMP + Diphosphate (R11323, EC 3.6.1.-). Catalysed by nucleoside triphosphate pyrophosphatase: FGSG_00751.
Thymidine <=> dTMP. dTMP + H2O <=> Thymidine + Orthophosphate (R01569, EC 3.1.3.5, 3.1.3.89). Catalysed by 5'/3'-nucleotidase: FGSG_07608; 5'-deoxynucleotidase: FGSG_05665, FGSG_08678.
8-Amino-7-oxononanoate <=> 7,8-Diaminononanoate. Spermidine + 8-Amino-7-oxononanoate <=> N-(3-Aminopropyl)-4-aminobutanal + 7,8-Diaminononanoate (R13517, EC 2.6.1.127). Catalysed by bifunctional dethiobiotin synthetase / spermidine---8-amino-7-oxononanoate transaminase: FGSG_09048.
7,8-Diaminononanoate <=> 8-Amino-7-(carboxyamino)nonanoate. 7,8-Diaminononanoate + CO2 <=> 8-Amino-7-(carboxyamino)nonanoate (R12933, EC 6.3.3.3). Catalysed by bifunctional dethiobiotin synthetase / spermidine---8-amino-7-oxononanoate transaminase: FGSG_09048.
Biotin <=> Biotinyl-5'-AMP. ATP + Biotin <=> Diphosphate + Biotinyl-5'-AMP (R01074, EC 6.3.4.10, 6.3.4.11, 6.3.4.15, 6.3.4.9). Catalysed by biotin---protein ligase: FGSG_08329.
Biotinyl-5'-AMP <=> Holo-[carboxylase]. Biotinyl-5'-AMP + Apo-[carboxylase] <=> AMP + Holo-[carboxylase] (R05145, EC 6.3.4.10, 6.3.4.11, 6.3.4.15, 6.3.4.9). Catalysed by biotin---protein ligase: FGSG_08329.
(S)-Ureidoglycine <=> (S)-Ureidoglycolate. (S)-Ureidoglycine + H2O <=> (S)-Ureidoglycolate + Ammonia (R05554, EC 3.5.3.26). Catalysed by (S)-ureidoglycine aminohydrolase: FGSG_11332.
(S)-Ureidoglycolate <=> Urea. (S)-Ureidoglycolate <=> Glyoxylate + Urea (R00776, EC 4.3.2.3). Catalysed by ureidoglycolate lyase: FGSG_13714.
Urea <=> Urea-1-carboxylate. ATP + Urea + HCO3- <=> ADP + Orthophosphate + Urea-1-carboxylate (R00774, EC 6.3.4.6). Catalysed by urea carboxylase / allophanate hydrolase: FGSG_10913.
Urea-1-carboxylate <=> CO2. Urea-1-carboxylate + H2O <=> 2 CO2 + 2 Ammonia (R00005, EC 3.5.1.54). Catalysed by urea carboxylase / allophanate hydrolase: FGSG_10913.
Urea <=> HCO3-. Urea + 2 H2O <=> HCO3- + 2 Ammonia (R13420, EC 3.5.1.5). Catalysed by urease: FGSG_00740, FGSG_10627.
HCO3- <=> CO2. HCO3- + H+ <=> CO2 + H2O (R10092, EC 4.2.1.1). Catalysed by carbonic anhydrase: FGSG_02970, FGSG_04558, FGSG_04754, FGSG_10453; carbonic anhydrase: FGSG_00099.
ADP-glucose <=> D-Glucose 1-phosphate. ADP-glucose + H2O <=> AMP + D-Glucose 1-phosphate (R00951, EC 3.6.1.21). Catalysed by ADP-sugar diphosphatase: FGSG_11699.
Starch <=> alpha-D-Glucose. Starch + H2O <=> D-Glucose + Starch (R01790, EC 3.2.1.3). Catalysed by glucoamylase: FGSG_06278, FGSG_11326.
Starch <=> Dextrin. Starch <=> Dextrin + Maltose (R02112, EC 3.2.1.1). Catalysed by alpha-amylase: FGSG_03842.
Maltodextrin <=> Maltose. Maltodextrin + H2O <=> Maltose (R11262, EC 3.2.1.1). Catalysed by alpha-amylase: FGSG_03842.
Maltose <=> D-Glucose. Maltose + H2O <=> 2 D-Glucose (R00028, EC 3.2.1.20). Catalysed by alpha-glucosidase: FGSG_03462, FGSG_03703.
4a-Hydroxytetrahydrobiopterin <=> Dihydrobiopterin. 4a-Hydroxytetrahydrobiopterin <=> Dihydrobiopterin + H2O (R04734, EC 4.2.1.96). Catalysed by 4a-hydroxytetrahydrobiopterin dehydratase: FGSG_09831.
Tetrahydrobiopterin <=> 7,8-Dihydrobiopterin. Tetrahydrobiopterin + NADP+ <=> 7,8-Dihydrobiopterin + NADPH + H+ (R11765, EC 1.5.1.3). Catalysed by dihydrofolate reductase: FGSG_07210.
Naringenin 7-O-beta-D-glucoside <=> Naringin. Naringin + H2O <=> Naringenin 7-O-beta-D-glucoside + beta-L-Rhamnose (R13064, EC 3.2.1.40). Catalysed by alpha-L-rhamnosidase: FGSG_07974, FGSG_09073, FGSG_10686.
Naringenin <=> Naringenin 7-O-beta-D-glucoside. Naringenin 7-O-beta-D-glucoside + H2O <=> Naringenin + beta-D-Glucose (R13081, EC 3.2.1.21). Catalysed by beta-glucosidase: FGSG_00166, FGSG_00767, FGSG_02632, FGSG_03139, FGSG_03387, FGSG_03410, FGSG_03570, FGSG_03607, FGSG_03858, FGSG_04913, FGSG_04953, FGSG_06605, FGSG_08609, FGSG_09159, FGSG_10615, FGSG_11181, FGSG_11559, FGSG_11671, FGSG_12586.
Tyramine <=> 4-Hydroxyphenylacetaldehyde. Tyramine + H2O + Oxygen <=> 4-Hydroxyphenylacetaldehyde + Ammonia + Hydrogen peroxide (R02382, EC 1.4.3.21, 1.4.3.4). Catalysed by monoamine oxidase: FGSG_05272; primary-amine oxidase: FGSG_02271, FGSG_02279, FGSG_03278, FGSG_10587, FGSG_10677, FGSG_12129, FGSG_13604.
Very-long-chain acyl-CoA <=> Very-long-chain trans-2,3-dehydroacyl-CoA. Very-long-chain acyl-CoA + NADP+ <=> Very-long-chain trans-2,3-dehydroacyl-CoA + NADPH + H+ (R10828, EC 1.3.1.93). Catalysed by very-long-chain enoyl-CoA reductase: FGSG_00629.
1,3-Diaminopropane <=> 3-Aminopropanal. 1,3-Diaminopropane + Oxygen + H2O <=> 3-Aminopropanal + Ammonia + Hydrogen peroxide (R03139, EC 1.4.3.21). Catalysed by primary-amine oxidase: FGSG_02271, FGSG_02279, FGSG_03278, FGSG_10587, FGSG_10677, FGSG_12129, FGSG_13604.
(S)-4-Hydroxymandelonitrile <=> Dhurrin. Dhurrin + H2O <=> (S)-4-Hydroxymandelonitrile + beta-D-Glucose (R10035, EC 3.2.1.21). Catalysed by beta-glucosidase: FGSG_07274, FGSG_07351; beta-glucosidase: FGSG_00166, FGSG_00767, FGSG_02632, FGSG_03139, FGSG_03387, FGSG_03410, FGSG_03570, FGSG_03607, FGSG_03858, FGSG_04913, FGSG_04953, FGSG_06605, FGSG_08609, FGSG_09159, FGSG_10615, FGSG_11181, FGSG_11559, FGSG_11671, FGSG_12586.
Sphinganine <=> Sphinganine 1-phosphate. ATP + Sphinganine <=> ADP + Sphinganine 1-phosphate (R02976, EC 2.7.1.91). Catalysed by sphingosine kinase: FGSG_12199.
Sphinganine 1-phosphate <=> Ethanolamine phosphate. Sphinganine 1-phosphate <=> Ethanolamine phosphate + Hexadecanal (R02464, EC 4.1.2.27). Catalysed by sphinganine-1-phosphate aldolase: FGSG_04413.
Sphinganine <=> Dihydroceramide. Dihydroceramide + H2O <=> Fatty acid + Sphinganine (R06518, EC 3.5.1.23). Catalysed by dihydroceramidase: FGSG_04087, FGSG_08281, FGSG_09192; neutral ceramidase: FGSG_04738.
Dihydroceramide <=> Phytoceramide. Dihydroceramide + 2 Ferrocytochrome b5 + Oxygen + 2 H+ <=> Phytoceramide + 2 Ferricytochrome b5 + H2O (R06526, EC 1.14.18.5). Catalysed by sphinganine C4-monooxygenase: FGSG_02522.
Sphinganine <=> Sphinganine 1-phosphate. Sphinganine 1-phosphate + H2O <=> Sphinganine + Orthophosphate (R06520, EC 3.1.3.4, 3.1.3.-). Catalysed by dihydrosphingosine 1-phosphate phosphatase: FGSG_06028.
Sphinganine <=> Phytosphingosine. Sphinganine + 2 Ferrocytochrome b5 + Oxygen + 2 H+ <=> Phytosphingosine + 2 Ferricytochrome b5 + H2O (R06525, EC 1.14.18.5). Catalysed by sphinganine C4-monooxygenase: FGSG_02522.
Phytosphingosine <=> Phytoceramide. C26-CoA + Phytosphingosine <=> CoA + Phytoceramide (R06527, EC 2.3.1.297). Catalysed by very-long-chain ceramide synthase: FGSG_03851, FGSG_05525, FGSG_09423.
Phytosphingosine <=> Phytoceramide. Phytoceramide + H2O <=> Fatty acid + Phytosphingosine (R06528, EC 3.5.1.23). Catalysed by neutral ceramidase: FGSG_04738.
N-Acylsphingosine <=> Sphingomyelin. Sphingomyelin + H2O <=> N-Acylsphingosine + Choline phosphate (R02541, EC 3.1.4.12). Catalysed by sphingomyelin phosphodiesterase: FGSG_07002; sphingomyelin phosphodiesterase 2: FGSG_01057.
Reduced FMN <=> Prenylated FMNH2. Dimethylallyl phosphate + Reduced FMN <=> Prenylated FMNH2 + Orthophosphate (R11225, EC 2.5.1.129). Catalysed by flavin prenyltransferase: FGSG_06435, FGSG_12202.
Formaldehyde <=> S-(Hydroxymethyl)glutathione. Glutathione + Formaldehyde <=> S-(Hydroxymethyl)glutathione (R06982, EC 4.4.1.22). Catalysed by S-(hydroxymethyl)glutathione synthase: FGSG_10776.
S-(Hydroxymethyl)glutathione <=> S-Formylglutathione. S-(Hydroxymethyl)glutathione + NAD+ <=> S-Formylglutathione + NADH + H+ (R06983, EC 1.1.1.284). Catalysed by S-(hydroxymethyl)glutathione dehydrogenase / alcohol dehydrogenase: FGSG_10200.
S-Formylglutathione <=> Formate. S-Formylglutathione + H2O <=> Formate + Glutathione (R00527, EC 3.1.2.12). Catalysed by S-formylglutathione hydrolase: FGSG_06681.
Molybdoenzyme molybdenum cofactor <=> Thio-molybdenum cofactor. Molybdoenzyme molybdenum cofactor + L-Cysteine + Reduced acceptor + H+ <=> Thio-molybdenum cofactor + L-Alanine + H2O + Acceptor (R11583, EC 2.8.1.9). Catalysed by molybdenum cofactor sulfurtransferase: FGSG_01107, FGSG_11787.
Dopamine <=> 3,4-Dihydroxyphenylacetaldehyde. Dopamine + H2O + Oxygen <=> 3,4-Dihydroxyphenylacetaldehyde + Ammonia + Hydrogen peroxide (R04300, EC 1.4.3.21, 1.4.3.4). Catalysed by monoamine oxidase: FGSG_05272; primary-amine oxidase: FGSG_02271, FGSG_02279, FGSG_03278, FGSG_10587, FGSG_10677, FGSG_12129, FGSG_13604.
Dopamine <=> 3-Methoxytyramine. S-Adenosyl-L-methionine + Dopamine <=> S-Adenosyl-L-homocysteine + 3-Methoxytyramine (R04301, EC 2.1.1.6). Catalysed by catechol O-methyltransferase: FGSG_11729.
3-Methoxytyramine <=> 3-Methoxy-4-hydroxyphenylacetaldehyde. 3-Methoxytyramine + H2O + Oxygen <=> 3-Methoxy-4-hydroxyphenylacetaldehyde + Hydrogen peroxide + Ammonia (R04890, EC 1.4.3.4). Catalysed by monoamine oxidase: FGSG_05272.
Homovanillate <=> 3,4-Dihydroxyphenylacetate. S-Adenosyl-L-methionine + 3,4-Dihydroxyphenylacetate <=> S-Adenosyl-L-homocysteine + Homovanillate (R03304, EC 2.1.1.6). Catalysed by catechol O-methyltransferase: FGSG_11729.
5-Oxoproline <=> L-Glutamate. ATP + 5-Oxoproline + 2 H2O <=> ADP + Orthophosphate + L-Glutamate (R00251, EC 3.5.2.9). Catalysed by 5-oxoprolinase (ATP-hydrolysing): FGSG_04902, FGSG_10203.
Propanoate <=> Propanoyl-CoA. ATP + Propanoate + CoA <=> AMP + Diphosphate + Propanoyl-CoA (R00925, EC 6.2.1.1, 6.2.1.17). Catalysed by acetyl-CoA synthetase: FGSG_00330, FGSG_01743; propionyl-CoA synthetase: FGSG_10126.
Propanoate <=> Propanoyl phosphate. ATP + Propanoate <=> ADP + Propanoyl phosphate (R01353, EC 2.7.2.1). Catalysed by acetate kinase: FGSG_11925.
D-Tagatose 6-phosphate <=> D-Tagatose 1,6-bisphosphate. D-Tagatose 6-phosphate + ATP <=> D-Tagatose 1,6-bisphosphate + ADP (R03236, EC 2.7.1.11). Catalysed by 6-phosphofructokinase 1: FGSG_09456.
D-Tagatose 6-phosphate <=> D-Tagatose 1,6-bisphosphate. CTP + D-Tagatose 6-phosphate <=> CDP + D-Tagatose 1,6-bisphosphate (R03237, EC 2.7.1.11). Catalysed by 6-phosphofructokinase 1: FGSG_09456.
D-Tagatose 6-phosphate <=> D-Tagatose 1,6-bisphosphate. UTP + D-Tagatose 6-phosphate <=> UDP + D-Tagatose 1,6-bisphosphate (R03238, EC 2.7.1.11). Catalysed by 6-phosphofructokinase 1: FGSG_09456.
D-Tagatose 6-phosphate <=> D-Tagatose 1,6-bisphosphate. ITP + D-Tagatose 6-phosphate <=> IDP + D-Tagatose 1,6-bisphosphate (R03239, EC 2.7.1.11). Catalysed by 6-phosphofructokinase 1: FGSG_09456.
myo-Inositol 4-phosphate <=> myo-Inositol. myo-Inositol 4-phosphate + H2O <=> myo-Inositol + Orthophosphate (R01186, EC 3.1.3.25). Catalysed by myo-inositol-1(or 4)-monophosphatase: FGSG_01967, FGSG_05701.
D-myo-Inositol 1,4,5-trisphosphate <=> 1D-myo-Inositol 1,4,5,6-tetrakisphosphate. ATP + D-myo-Inositol 1,4,5-trisphosphate <=> ADP + 1D-myo-Inositol 1,4,5,6-tetrakisphosphate (R05800, EC 2.7.1.151). Catalysed by inositol-polyphosphate multikinase: FGSG_04998.
1D-myo-Inositol 1,4,5,6-tetrakisphosphate <=> 1D-myo-Inositol 1,3,4,5,6-pentakisphosphate. ATP + 1D-myo-Inositol 1,4,5,6-tetrakisphosphate <=> ADP + 1D-myo-Inositol 1,3,4,5,6-pentakisphosphate (R05801, EC 2.7.1.151). Catalysed by inositol-polyphosphate multikinase: FGSG_04998.
Glycerone <=> Glycerol. Glycerol + NADP+ <=> Glycerone + NADPH + H+ (R01039, EC 1.1.1.156). Catalysed by glycerol 2-dehydrogenase (NADP+): FGSG_04036.
4-Aminobutyraldehyde <=> 4-Aminobutanoate. 4-Aminobutyraldehyde + NADP+ + H2O <=> 4-Aminobutanoate + NADPH + H+ (R01986, EC 1.2.1.3). Catalysed by aldehyde dehydrogenase (NAD+): FGSG_00139, FGSG_00979, FGSG_01759, FGSG_02160, FGSG_02273, FGSG_02296, FGSG_02392, FGSG_04194, FGSG_05831, FGSG_11482, FGSG_13865.
